SRR9205555.asm1 (Gibbons-Lab/2021_microbiome_course_data): Lysine metabolism
Organism: an organism or community that the file does not name
5 reactions and 3 genes.
The model file names no subsystems; reactions are grouped by the subsystem or pathway that their identifiers have in BiGG, VMH, KEGG or MetaCyc, so a group may be only a fragment of its pathway.

reaction | equation | compartment | EC | gene rule | PMID
AASAD3: L-aminoadipate-semialdehyde dehydrogenase (NADH) | L 2 Aminoadipate 6 semialdehyde + H2O + Nicotinamide adenine dinucleotide => L 2 Aminoadipate + 2 H+ + Nicotinamide adenine dinucleotide - reduced | cytosol | 1.2.1.31 | - | -
AATA: 2 aminoadipate transaminase | 2 Oxoadipate + L-Glutamate <=> L 2 Aminoadipate + 2-Oxoglutarate | cytosol | 2.6.1.39 | k141_413_366 | -
GLCOAS: Glutaryl-CoA synthetase | ATP + Coenzyme A + Glutarate => ADP + Glutaryl-CoA mitochondria + Phosphate | cytosol | 6.2.1.6 | k141_536_152 | -
GLCOASYNT: Glutaryl CoAdihydrolipoamide S succinyltransferase | S-Glutaryldihydrolipoamide + Coenzyme A <=> Dihydrolipoamide + Glutaryl-CoA mitochondria | cytosol | 2.3.1.61 | k141_69_31 | -
OXOADLR: 2 Oxoadipatelipoamde 2 oxidoreductase decarboxylating and acceptor succinylating | 2 Oxoadipate + H+ + Lipoamide => S-Glutaryldihydrolipoamide + CO2 | cytosol | 1.2.4.2 | k141_69_31 | -

Genes: k141_413_366, k141_536_152, k141_69_31